Organism: Saccharomyces cerevisiae
Category: Metabolite Pathway / Metabolic

## Summary
The biosynthesis of cardiolipin (CL) begins in the endoplasmic reticulum. Glycerone phosphate interacts with an NADPH resulting in the release of NADP and glycerol 3-phosphate. Glycerol 3-phosphate reacts with glycerol-3-phosphate O-acyltransferase resulting in the release of 1-acyl-sn-glycerol 3-phosphate (lysophosphatidic acid or LysoPA). The resulting compound reacts with an acyl-CoA via lysophosphatidate acyltransferase, resulting in the release of a phosphatidic acid (PA or 1,2-diacyl-sn-glycerol 3-phosphate). Phosphatidic acid is transported to the mitochondrial outer membrane. Once in, it gets transported into the mitochondrial inner membrane. The phosphatidic acid reacts with cytidine triphosphate through a phosphatidate cytidyltransferase resulting in the release of a CDP-diacylglycerol (CDP-DG). The resulting compound reacts with a glycerol 3-phosphate through a CDP-diacylglycerol-glycerol-3-phosphate 3-phosphatidyltransferase resulting in the release of cytidine monophosphate and phosphatidylglycerophosphate (PGP). PGP reacts with phosphatidylglycerophosphatase GEP4 resulting in the release of phosphatidylglycerol (PG). PG reacts with a CDP-DG through a cardiolipin synthase resulting in the release of CL and cytidine monophosphate. Cardiolipin remodelling begins with the removal of an acyl chain to form 1-monolysocardiolipin (1-MLCL) via the lipase Cld1p. This is followed by the enzyme Taz1p transferring an acyl chain from a phospholipid (e.g. phosphatidylcholine) to reform cardiolipin.

## Steps
1. Hydrogen Ion + Glycerone phosphate + NADPH => NADP + Glycerol 3-phosphate
2. (2E)-Hexadecenoyl-CoA + Glycerol 3-phosphate => Coenzyme A + 1-palmitoylglycerol 3-phosphate; catalyst: Glycerol-3-phosphate O-acyltransferase (GPT2, SCT1)
3. Palmityl-CoA + 1-palmitoylglycerol 3-phosphate => Coenzyme A + PA(14:1(11Z)/14:1(11Z)); catalyst: oleoyl-CoA: lysophosphatidate acyltransferase (LOA1, ALE1, TGL4, SLC1, TGL5)
4. Transport: PA(14:1(11Z)/14:1(11Z)) [Mitochondrial Outer Membrane] => PA(14:1(11Z)/14:1(11Z)) [Inner Membrane]; transporter: Ups1/Mdm35p heterodimer (UPS1, MDM35)
5. Transport: PA(14:1(11Z)/14:1(11Z)) [Endoplasmic Reticulum] => PA(14:1(11Z)/14:1(11Z)) [Mitochondrial Outer Membrane]; transporter: ERMES COMPLEX (MMM1, MDM12, MDM10, MDM34)
6. Cytidine triphosphate + PA(14:1(11Z)/14:1(11Z)) + Hydrogen Ion => Pyrophosphate + CDP-DG(14:1(11Z)/14:1(11Z)); catalyst: Phosphatidate cytidylyltransferase (CDS1, TAM41); EC 2.7.7.41
7. CDP-DG(14:1(11Z)/14:1(11Z)) + Glycerol 3-phosphate => Cytidine monophosphate + PGP(16:0/16:0) + Hydrogen Ion; catalyst: CDP-diacylglycerol--glycerol-3-phosphate 3-phosphatidyltransferase (PGS1); EC 2.7.8.5
8. Water + PGP(16:0/16:0) => PG(16:0/16:0) + Phosphate; catalyst: Phosphatidylglycerophosphatase GEP4, mitochondrial (GEP4); EC 3.1.3.27
9. PG(16:0/16:0) + CDP-DG(15:1(9Z)/23:1(11Z)) => Cytidine monophosphate + CL(14:1(11Z)/14:1(11Z)/15:1(9Z)/23:1(11Z)) + Hydrogen Ion; catalyst: Cardiolipin synthase (CMP-forming) (CRD1); EC 2.7.8.41
10. CL(14:1(11Z)/14:1(11Z)/15:1(9Z)/23:1(11Z)) => CL(14:1(11Z)/14:1(11Z)/15:1(9Z)/23:1(11Z)) (the change is not specified)
11. CL(14:1(11Z)/14:1(11Z)/15:1(9Z)/23:1(11Z)) => 1-MLCL(0:0/16:0/16:0/16:0); catalyst: lipase Cldp1 (CENPK1137D_3078)
12. 1-MLCL(0:0/16:0/16:0/16:0) => 2-MLCL(16:0/16:0/16:0/0:0)
13. 2-MLCL(16:0/16:0/16:0/0:0) => 2-MLCL(16:0/16:0/16:0/0:0) (the change is not specified)
14. 2-MLCL(16:0/16:0/16:0/0:0) => CL(14:1(11Z)/14:1(11Z)/15:1(9Z)/23:1(11Z)); catalyst: transacylase Taz1p (CENPK1137D_1833)

## Proteins
Glycerol-3-phosphate O-acyltransferase 2 (GPT2, P36148); Glycerol-3-phosphate O-acyltransferase 1 (SCT1, P32784); acyl-CoA:lyso-phospholipid acyltransferase (ALE1, Q08548); Probable 1-acyl-sn-glycerol-3-phosphate acyltransferase (SLC1, P33333); Lipase 4 (TGL4, P36165); Lysophosphatidic acid:oleoyl-CoA acyltransferase 1 (LOA1, Q06508); Lipase 5 (TGL5, Q12043); CDP-diacylglycerol--glycerol-3-phosphate 3-phosphatidyltransferase (PGS1, P25578); Phosphatidate cytidylyltransferase, mitochondrial (TAM41, P53230); Phosphatidylglycerophosphatase GEP4, mitochondrial (GEP4, P38812); Protein UPS1, mitochondrial (UPS1, Q05776); Mitochondrial distribution and morphology protein 34 (MDM34, P53083); Phosphatidate cytidylyltransferase (CDS1, P38221); Mitochondrial distribution and morphology protein 35 (MDM35, O60200); Maintenance of mitochondrial morphology protein 1 (MMM1, P41800); Mitochondrial distribution and morphology protein 10 (MDM10, P18409); Mitochondrial distribution and morphology protein 12 (MDM12, Q92328); Cardiolipin synthase (CMP-forming) (CRD1, Q07560); lipase Cldp1 (CENPK1137D_3078, N1P9W4); transacylase Taz1p (CENPK1137D_1833, N1NWI7)

## Metabolites
(2E)-Hexadecenoyl-CoA; 1-MLCL(0:0/16:0/16:0/16:0); 1-palmitoylglycerol 3-phosphate; 2-MLCL(16:0/16:0/16:0/0:0); CDP-DG(14:1(11Z)/14:1(11Z)); CDP-DG(15:1(9Z)/23:1(11Z)); CL(14:1(11Z)/14:1(11Z)/15:1(9Z)/23:1(11Z)); Coenzyme A; Cytidine monophosphate; Cytidine triphosphate; Glycerol 3-phosphate; Glycerone phosphate; Hydrogen Ion; NADP; NADPH; PA(14:1(11Z)/14:1(11Z)); PG(16:0/16:0); PGP(16:0/16:0); Palmityl-CoA; Phosphate; Pyrophosphate; Water

## References
PMID 8196651, PMID 7961476, PMID 15210723, PMID 7476212, PMID 8789261, PMID 9169874, PMID 11544256, PMID 8196765, PMID 24374639, PMID 7608137, PMID 1332308, PMID 8972579, PMID 8203164

Pathway: Cardiolipin Biosynthesis CL(14:1(11Z)/14:1(11Z)/15:1(9Z)/23:1(11Z)) (SMP0008521, PW009379)